One subsystem of Model Exported from COBRA Toolbox (emilpaulitz/PCM), a genome-scale metabolic model of an organism or community that the file does not name: 17 reactions and 3 genes.

1. ITP:D-tagatose 6-phosphate 1-phosphotransferase
   ITP + D-Tagatose 6-phosphate → IDP + D-Tagatose 1,6-bisphosphate  (chloroplast)
   Genes: ATTsu_0_2G22240

2. ITP:D-tagatose 6-phosphate 1-phosphotransferase
   ITP + D-Tagatose 6-phosphate → IDP + D-Tagatose 1,6-bisphosphate  (chloroplast)
   Genes: ATTsu_0_5G60330

3. 1-alpha-D-galactosyl-myo-inositol:raffinose galactosyltransferase
   Raffinose + alpha-D-Galactosyl-(1->3)-1D-myo-inositol → myo-Inositol + Stachyose  (chloroplast)
   Note: Evidence and GPR from Uniprot or BRENDA

4. UTP:alpha-D-galactose-1-phosphate uridylyltransferase
   Uridine triphosphate + alpha-D-Galactose 1-phosphate → Diphosphate, Pyrophosphate + UDP-alpha-D-galactose + H+, proton  (chloroplast)
   Note: Evidence and GPR from Uniprot or BRENDA

5. UTP:alpha-D-galactose-1-phosphate uridylyltransferase (reversible)
   Diphosphate, Pyrophosphate + UDP-alpha-D-galactose + H+, proton → Uridine triphosphate + alpha-D-Galactose 1-phosphate  (chloroplast)
   Note: Evidence and GPR from Uniprot or BRENDA

6. UTP:D-tagatose 6-phosphate 1-phosphotransferase
   Uridine triphosphate + H+, proton + D-Tagatose 6-phosphate → Uridine diphosphate + D-Tagatose 1,6-bisphosphate  (chloroplast)
   Genes: ATTsu_0_2G22240

7. UTP:D-tagatose 6-phosphate 1-phosphotransferase
   Uridine triphosphate + H+, proton + D-Tagatose 6-phosphate → Uridine diphosphate + D-Tagatose 1,6-bisphosphate  (chloroplast)
   Genes: ATTsu_0_5G60330

8. UDP-glucose:alpha-D-galactose-1-phosphate uridylyltransferase
   UDP-Glucose + alpha-D-Galactose 1-phosphate → UDP-alpha-D-galactose + 2 H+, proton + Glucose 1-phosphate  (chloroplast)
   Note: Evidence and GPR from Uniprot or BRENDA

9. UDP-glucose:alpha-D-galactose-1-phosphate uridylyltransferase (reversible)
   UDP-alpha-D-galactose + 2 H+, proton + Glucose 1-phosphate → UDP-Glucose + alpha-D-Galactose 1-phosphate  (chloroplast)
   Note: Evidence and GPR from Uniprot or BRENDA

10. ATP:alpha-D-galactose 1-phosphotransferase (reversible)
   Adenosine 5-diphosphate + alpha-D-Galactose 1-phosphate → Adenosine 5-triphosphate + H+, proton + alpha-D-Galactose  (chloroplast)
   Note: Evidence and GPR from Uniprot or BRENDA

11. ATP:alpha-D-galactose 1-phosphotransferase
   Adenosine 5-triphosphate + H+, proton + alpha-D-Galactose → Adenosine 5-diphosphate + alpha-D-Galactose 1-phosphate  (chloroplast)
   Note: Evidence and GPR from Uniprot or BRENDA

12. ATP:D-tagatose-6-phosphate 1-phosphotransferase
   Adenosine 5-triphosphate + H+, proton + D-Tagatose 6-phosphate → Adenosine 5-diphosphate + D-Tagatose 1,6-bisphosphate  (chloroplast)
   Genes: ATTsu_0_2G22240

13. ATP:D-tagatose-6-phosphate 1-phosphotransferase
   Adenosine 5-triphosphate + H+, proton + D-Tagatose 6-phosphate → Adenosine 5-diphosphate + D-Tagatose 1,6-bisphosphate  (chloroplast)
   Genes: ATTsu_0_5G60330

14. alpha-D-Glucose 1-phosphate 1,6-phosphomutase, EC 5.4.2.2
   2 H+, proton + Glucose 1-phosphate → alpha-D-Glucose 6-phosphate  (chloroplast)
   Genes: ATTsu_0_5G50800

15. alpha-D-Glucose 1-phosphate 1,6-phosphomutase (reversible), EC 5.4.2.2
   alpha-D-Glucose 6-phosphate → 2 H+, proton + Glucose 1-phosphate  (chloroplast)
   Genes: ATTsu_0_5G50800

16. CTP:D-tagatose 6-phosphate 1-phosphotransferase
   H+, proton + D-Tagatose 6-phosphate + Cytidine triphosphate → CDP + D-Tagatose 1,6-bisphosphate  (chloroplast)
   Genes: ATTsu_0_2G22240

17. CTP:D-tagatose 6-phosphate 1-phosphotransferase
   H+, proton + D-Tagatose 6-phosphate + Cytidine triphosphate → CDP + D-Tagatose 1,6-bisphosphate  (chloroplast)
   Genes: ATTsu_0_5G60330

Subsystem: Galactose metabolism